Folate Metabolism in Propionibacterium acnes KPA171202
Subsystem of EMBL GEMs Propionibacterium acnes KPA171202, a genome-scale metabolic model of Propionibacterium acnes KPA171202. It holds 12 reactions and 10 genes.
The model file names no subsystems; reactions are grouped by the subsystem or pathway that their identifiers have in BiGG, VMH, KEGG or MetaCyc, so a group may be only a fragment of its pathway.

- NADPH + Folate => 7,8-Dihydrofolate + NADP+ in the cytosol. Folate reductase (EC 1.5.1.3), encoded by WP_002522165.1.
- Glycolaldehyde + H2O + NAD+ => Glycolate + 2 H+ + NADH in the cytosol. Glycolaldehyde dehydrogenase (EC 1.2.1.21), no gene assigned.
- ATP + 2 Amino 4 hydroxy 6 hydroxymethyl 7 8 dihydropteridine => AMP + H+ + 2 Amino 4 hydroxy 6 hydroxymethyl 7 8 dihydropteridine diphosphate in the cytosol. 2-amino-4-hydroxy-6-hydroxymethyldihydropteridine diphosphokinase, encoded by WP_002517188.1.
- 4-Aminobenzoate + 2 Amino 4 hydroxy 6 hydroxymethyl 7 8 dihydropteridine diphosphate => Dihydropteroate + Diphosphate in the cytosol. Dihydropteroate synthase (EC 2.5.1.15), encoded by WP_002517047.1.
- 5-Formyltetrahydrofolate + H+ => H2O + 5,10-Methenyltetrahydrofolate in the cytosol. Aminomethyltransferase (EC 2.1.2.10), encoded by WP_002530960.1 or WP_011183687.1.
- H2O + 5,10-Methenyltetrahydrofolate <=> 10-Formyltetrahydrofolate + H+ in the cytosol. Methenyltetrahydrofolate cyclohydrolase (EC 3.5.4.9), encoded by WP_002517677.1 or WP_032496461.1.
- 10-Formyltetrahydrofolate + H2O => Formate + H+ + 5,6,7,8-Tetrahydrofolate in the cytosol. Formyltetrahydrofolate deformylase (EC 3.5.1.10), encoded by WP_002516034.1.
- ATP + Formate + 5,6,7,8-Tetrahydrofolate => 10-Formyltetrahydrofolate + ADP + Phosphate in the cytosol. Formate-tetrahydrofolate ligase (EC 6.3.4.3), encoded by WP_032496461.1.
- Glycine + NAD+ + 5,6,7,8-Tetrahydrofolate => CO2 + 5,10-Methylenetetrahydrofolate + NADH + Ammonium in the cytosol. Glycine Cleavage System (EC 2.1.2.10), encoded by WP_002530959.1.
- 5,10-Methylenetetrahydrofolate + NADP+ <=> 5,10-Methenyltetrahydrofolate + NADPH in the cytosol. Methylenetetrahydrofolate dehydrogenase (NADP) (EC 1.5.1.5), encoded by WP_002517677.1.
- H2O + 5,10-Methenyltetrahydrofolate => 5-Formyltetrahydrofolate + H+ in the cytosol. Tetrahydrofolate aminomethyltransferase (EC 2.1.2.10), encoded by WP_002517066.1.
- 5,10-Methylenetetrahydrofolate + NAD+ => 5,10-Methenyltetrahydrofolate + NADH in the cytosol. Methylenetetrahydrofolate dehydrogenase  NAD (EC 1.5.1.15), encoded by WP_002517677.1.

Genes: WP_002517047.1, WP_002522165.1, WP_002530960.1, WP_011183687.1, WP_002516034.1, WP_032496461.1, WP_002530959.1, WP_002517188.1, WP_002517677.1, WP_002517066.1